Peptidoglycan biosynthesis in Helicobacter pylori Aklavik117
Subsystem of 1055531.3 (emmamglass/PATHGENN), a genome-scale metabolic model of Helicobacter pylori Aklavik117. It holds 6 reactions and 7 genes.
The model file names no subsystems; reactions are grouped by the subsystem or pathway that their identifiers have in BiGG, VMH, KEGG or MetaCyc, so a group may be only a fragment of its pathway.
Identifiers like hpya:HPAKL117_03505 are KEGG genes, often of other species, which seem to stand in for this genome's matching genes.

1. Udp-N-Acetylmuramoyl-L-Alanyl-D-Glutamyl-L-Lysine:Alanyl-D-Alanine Ligase (Adp-Forming), EC 6.3.2.10
   UDP-N-acetylmuramoyl-L-alanyl-D-glutamyl-L-lysine + ATP + Ala-Ala <-> UDP-N-acetylmuramoyl-L-alanyl-D-glutamyl-L-lysyl-D-alanyl-D-alanine + ADP + Phosphate + H+  (cytosol)
   Genes: hpya:HPAKL117_03505 or thu:AC731_011185 or hmo:HM1_1592

2. Undecaprenyl-diphosphate phosphohydrolase, EC 3.6.1.27
   Bactoprenyl diphosphate + H2O -> Phosphate + 2 H+ + Undecaprenylphosphate  (cytosol)
   Genes: hpya:HPAKL117_04075 or hcm:HCD_02085

3. Udpmurac(Oyl-L-Ala-D-Gamma-Glu-L-Lys-D-Ala-D-Ala):Undecaprenyl-Phosphate Phospho-N-Acetylmuramoyl-Pentapeptide-Transferase, EC 2.7.8.13
   Undecaprenylphosphate + UDPMurAc(oyl-L-Ala-D-gamma-Glu-L-Lys-D-Ala-D-Ala) <-> MurAc(oyl-L-Ala-D-gamma-Glu-L-Lys-D-Ala-D-Ala)-diphospho- undecaprenol + UMP  (cytosol)
   Genes: hpye:HPOKI154_02685

4. Udp-N-Acetylmuramoyl-L-Alanyl-Gamma-D-Glutamyl-Meso-2,6-Diaminopimeloyl-D-Alanyl-D-Alanine:Undecaprenyl-Phosphate Phospho-N-Acetylmuramoyl-Pentapeptide-Transferase, EC 2.7.8.13
   Undecaprenylphosphate + UDP-N-acetylmuramoyl-L-alanyl-D-glutamyl-6-carboxy-L-lysyl-D-alanyl- D-alanine <-> UMP + Undecaprenyl-diphospho-N-acetylmuramoyl-L-alanyl-D-glutamyl-meso-2-6-diaminopimeloyl-D-alanyl-D-alanine  (cytosol)
   Genes: hpye:HPOKI154_02685

5. Udp-N-Acetyl-D-Glucosamine:Undecaprenyl-Diphospho-N-Acetylmuramoyl-L-Alanyl-Gamma-D-Glutamyl-Meso-2,6-Diaminopimeloyl-D-Alanyl-D-Alanine 4-Beta-N-Acetylglucosaminlytransferase, EC 2.4.1.227
   Undecaprenyl-diphospho-N-acetylmuramoyl-L-alanyl-D-glutamyl-meso-2-6-diaminopimeloyl-D-alanyl-D-alanine + UDP-N-acetylglucosamine <-> Undecaprenyl-diphospho-N-acetylmuramoyl--N-acetylglucosamine-L-ala-D-glu-meso-2-6-diaminopimeloyl-D-ala-D-ala + UDP  (cytosol)
   Genes: hpya:HPAKL117_05435

6. Udp-N-Acetyl-D-Glucosamine:N-Acetyl-Alpha-D-Muramyl(Oyl-L-Ala-Gamma-D-Glu-L-Lys-D-Ala-D-Ala)-Diphosphoundecaprenol 4-Beta-N-Acetylglucosaminlytransferase, EC 2.4.1.227
   MurAc(oyl-L-Ala-D-gamma-Glu-L-Lys-D-Ala-D-Ala)-diphospho- undecaprenol + UDP-N-acetylglucosamine <-> Undecaprenyl-diphospho-N-acetylmuramoyl-(N-acetylglucosamine)-L-alanyl-gamma-D-glutamyl-L-lysyl-D-alanyl-D-alanine + UDP  (cytosol)
   Genes: hpya:HPAKL117_05435

Genes: hpya:HPAKL117_03505, thu:AC731_011185, hmo:HM1_1592, hpya:HPAKL117_05435, hpye:HPOKI154_02685, hpya:HPAKL117_04075, hcm:HCD_02085